Propanoate metabolism in Escherichia coli KTE14
Subsystem of AGORA2 Escherichia coli KTE14, a genome-scale metabolic model of Escherichia coli KTE14, version 2.01. It holds 17 reactions and 30 genes.

reaction | equation | compartment | EC | gene rule | PMID
2-Hydroxybutyrate:NAD+ Oxidoreductase | 2-Hydroxybutyrate + NAD+ <-> 2-Oxobutanoate + H+ + NADH | cytosol | 1.1.1.27 | WCS_RS12645 | -
2-Oxobutanoate formate lyase | 2-Oxobutanoate + CoA -> Formate + Propanoyl-CoA | cytosol | 2.3.1.54 | (WCS_RS15070 or WCS_RS29005 or WCS_RS04925) or WCS_RS15070 | -
2-Methylcitrate Synthase | H2O + Oxaloacetate + Propanoyl-CoA -> 2-methylcitrate(3-) + CoA + H+ | cytosol | 2.3.3.5 | (WCS_RS24390 or WP_001285927.1) or WCS_RS10700 | -
2-methylcitrate dehydratase | 2-methylcitrate(3-) -> (Z)-but-2-ene-1,2,3-tricarboxylate + H2O | cytosol | 4.2.1.79 | WCS_RS24385 or WP_001275859.1 | -
2-methylisocitrate dehydratase | (Z)-but-2-ene-1,2,3-tricarboxylate + H2O -> (2S,3R)-3-hydroxybutane-1,2,3-tricarboxylate | cytosol | 4.2.1.99 | - | -
methylisocitrate lyase | (2S,3R)-3-hydroxybutane-1,2,3-tricarboxylate <-> Pyruvate + Succinate | cytosol | 4.1.3.30 | WP_000052206.1 or WCS_RS24395 | -
Malonyl CoA pyruvate carboxytransferase | Malonyl-CoA + Pyruvate <-> Acetyl-CoA + Oxaloacetate | cytosol | - | WCS_RS09520 | -
S 2 Methyl 3 oxopropanoyl CoA pyruvate carboxyltransferase | (S)-methylmalonyl-CoA(5-) + Pyruvate <-> Oxaloacetate + Propanoyl-CoA | cytosol | - | WCS_RS09520 | -
Propanoyl-CoA:acetyl-CoA C-acyltransferase | choloyl-CoA(4-) + Propanoyl-CoA <-> 3alpha,7alpha,12alpha-trihydroxy-24-oxo-5beta-cholestan-26-oyl-CoA(4-) + CoA | cytosol | - | WP_001335915.1 or WCS_RS07650 | -
Phosphate acetyltransferase | phosphate + Propanoyl-CoA -> CoA + Propanoyl phosphate | cytosol | 2.3.1.8 | WCS_RS19380 or WP_000086722.1 | -
Propionate kinase | ADP + Propanoyl phosphate <-> ATP + Propionate | cytosol | 2.7.2.1 | (WCS_RS19385 or WP_000095707.1 or WCS_RS15065) or (WCS_RS15065 or WP_001295545.1) or (WCS_RS15065 or WP_001295545.1) | -
Acetate Coenzyme A Ligase (ADP-Forming) | ATP + CoA + Propionate -> ADP + phosphate + Propanoyl-CoA | cytosol | 6.2.1.13 | WCS_RS24380 and (WP_000078239.1 or WCS_RS10425) | -
Acetyl Coenzyme A Synthase (Propionate) | ATP + CoA + Propionate -> AMP + Propanoyl-CoA + Diphosphate | cytosol | 6.2.1.17 | WCS_RS24380 | -
3-Hydroxypropionate Dehydrogenase | 3-hydroxypropionate + NAD+ <-> H+ + 3-oxopropanoate + NADH | cytosol | 1.1.1.59 | WCS_RS00590 | -
3-Oxopropanoate:NADP+ oxidoreductase (decarboxylating, CoA-acetylating) | CoA + 3-oxopropanoate + NADP+ <-> H+ + Malonyl-CoA + NADPH | cytosol | - | WCS_RS13525 or WP_000799956.1 | -
Acetoacetyl Coenzyme A:Acetate Coa-Transferase | Acetoacetate + ATP + CoA -> Acetoacetyl-CoA + AMP + Diphosphate | cytosol | 6.2.1.16 | (WCS_RS22395 or WP_001295492.1) and unknown gene | -
Methylmalonyl-CoA mutase | Succinyl-CoA <-> (R)-methylmalonyl-CoA(5-) | cytosol | 5.4.99.2 | WP_016232300.1 or WCS_RS16330 | -